One subsystem of P. pastoris model iMT1026 v3 (27410/group-assignment-2021-group-8-malonic-acid-in-k-phaffii), a genome-scale metabolic model of Komagataella phaffii GS115: 21 reactions and 10 genes.

1. NAD nucleosidase, mitochondrial, EC 3.2.2.5
   H2O + NAD+ -> H+ + Nicotinamide + ADP-ribose  (mitochondria)

2. nicotinamidase, reversible, mitochondrial, EC 3.5.1.19
   H2O + Nicotinamide <-> Ammonium + Nicotinate  (mitochondria)
   Genes: PAS_chr3_0361

3. NAPRTase, mitochondrial, EC 2.4.2.11
   H+ + Nicotinate + 5-Phospho-alpha-D-ribose 1-diphosphate -> Diphosphate + Nicotinate D-ribonucleotide  (mitochondria)
   Genes: PAS_chr2-1_0221

4. nicotinate-nucleotide adenylyltransferase, mitochondrial, EC 2.7.7.1
   H+ + ATP + Nicotinate D-ribonucleotide -> Diphosphate + Deamino-NAD+  (mitochondria)
   Genes: PAS_chr1-4_0181

5. NADP phosphatase, EC 3.1.3.-
   H2O + NADP -> Phosphate + NAD+  (mitochondria)

6. purine-nucleoside phosphorylase, EC 2.4.2.1
   Phosphate + N-Ribosylnicotinamide <-> H+ + Nicotinamide + alpha-D-Ribose 1-phosphate  (cytosol)

7. Nicotinamide N-methyltransferase, EC 2.1.1.1
   Nicotinamide + S-Adenosyl-L-methionine -> S-Adenosyl-L-homocysteine + 1-Methylnicotinamide  (cytosol)
   Genes: PAS_chr3_1002

8. nicotinamidase, reversible, EC 3.5.1.19
   H2O + Nicotinamide <-> Ammonium + Nicotinate  (cytosol)
   Genes: PAS_chr3_0361

9. NAPRTase, EC 2.4.2.11
   H+ + 5-Phospho-alpha-D-ribose 1-diphosphate + Nicotinate -> Diphosphate + Nicotinate D-ribonucleotide  (cytosol)
   Genes: PAS_chr2-1_0221

10. nicotinate-nucleotide adenylyltransferase, EC 2.7.7.1
   H+ + ATP + Nicotinate D-ribonucleotide -> Diphosphate + Deamino-NAD+  (cytosol)
   Genes: PAS_chr1-4_0181

11. NAD synthase (nh3), EC 6.3.5.1
   Ammonium + ATP + Deamino-NAD+ -> Diphosphate + H+ + NAD+ + AMP  (cytosol)
   Genes: PAS_chr4_0233

12. nicotinate-nucleotide diphosphorylase (carboxylating), mitochondrial, EC 2.4.2.19
   2 H+ + 5-Phospho-alpha-D-ribose 1-diphosphate + Quinolinate -> Diphosphate + CO2 + Nicotinate D-ribonucleotide  (mitochondria)
   Genes: PAS_chr3_0915

13. purine-nucleoside phosphorylase (Adenosine), mitochondrial, EC 2.4.2.1
   Phosphate + Adenosine <-> Adenine + alpha-D-Ribose 1-phosphate  (mitochondria)
   Genes: PAS_chr1-1_0132

14. purine-nucleoside phosphorylase (Guanosine), mitochondrial, EC 2.4.2.1
   Phosphate + Guanosine <-> alpha-D-Ribose 1-phosphate + Guanine  (mitochondria)
   Genes: PAS_chr1-1_0132

15. ribosylnicotinamide kinase, EC 2.7.1.22
   ATP + N-Ribosylnicotinamide -> H+ + ADP + Nicotinamide D-ribonucleotide  (cytosol)
   Genes: PAS_chr2-2_0359

16. nicotinamide-nucleotide adenylyltransferase, EC 2.7.7.1
   H+ + ATP + Nicotinamide D-ribonucleotide -> Diphosphate + NAD+  (cytosol)
   Genes: PAS_chr1-4_0181

17. NAD synthase (nh3), nuclear, EC 6.3.1.5, 6.3.5.1
   ATP + Ammonium + Deamino-NAD+ -> H+ + Diphosphate + AMP + NAD+  (nucleus)
   Genes: PAS_chr4_0233

18. NAD kinase, EC 2.7.1.23
   ATP + NAD+ -> H+ + ADP + NADP  (cytosol)
   Genes: PAS_chr4_0912 or PAS_chr1-4_0124

19. NAD kinase, mitochondrial, EC 2.7.1.23
   ATP + NAD+ -> H+ + ADP + NADP  (mitochondria)
   Genes: PAS_chr1-4_0124 or PAS_chr4_0912

20. nicotinamide-nucleotide adenylyltransferase, mitochondrial, EC 2.7.7.1
   H+ + ATP + Nicotinamide D-ribonucleotide -> Diphosphate + NAD+  (mitochondria)
   Genes: PAS_chr1-4_0181

21. nicotinate-nucleotide diphosphorylase (carboxylating), EC 2.4.2.19
   2 H+ + 5-Phospho-alpha-D-ribose 1-diphosphate + Quinolinate -> Diphosphate + CO2 + Nicotinate D-ribonucleotide  (cytosol)
   Genes: PAS_chr3_0915

Genes: PAS_chr3_0915, PAS_chr3_1002, PAS_chr1-1_0132, PAS_chr2-2_0359, PAS_chr4_0233, PAS_chr4_0912, PAS_chr1-4_0124, PAS_chr2-1_0221, PAS_chr1-4_0181, PAS_chr3_0361

Subsystem: NAD Biosynthesis